Phenylalanine metabolism in Gardnerella vaginalis
Subsystem of 2702.93 (emmamglass/bacterialvaginosis_interactions), a genome-scale metabolic model of Gardnerella vaginalis. It holds 8 reactions and 14 genes.
The model file names no subsystems; reactions are grouped by the subsystem or pathway that their identifiers have in BiGG, VMH, KEGG or MetaCyc, so a group may be only a fragment of its pathway.
Identifiers like magx:XM1_3887 are KEGG genes, often of other species, which seem to stand in for this genome's matching genes.

- Benzoylformate + NAD + CoA <-> Benzoyl-CoA + NADH + CO2 in the cytosol. Phenylglyoxylate:Nad+ Oxidoreductase (Coa Benzoylating) (EC 1.2.1.58), encoded by magx:XM1_3887.
- Phenylpyruvate <-> enol-Phenylpyruvate in the cytosol. Phenylpyruvate keto-enol-isomerase (EC 5.3.2.1), encoded by tki:TKV_c07050.
- 2-Phenylacetamide + H2O + H+ <-> NH3 + PACT in the cytosol. 2-phenylacetamide amidohydrolase (EC 3.5.1.4), encoded by vei:Veis_0353 or lagg:B0E33_10030.
- PACT + ATP + CoA -> PPi + AMP + 2 H+ + Phenylacetyl-CoA in the cytosol. Phenylacetate-Coa Ligase (EC 6.2.1.30), encoded by dwd:DSCW_47150 or dalk:DSCA_28400 or dba:Dbac_1405 or dov:DSCO28_35770.
- O2 + Phenylacetyl-CoA + NADPH + H+ -> 2-(1,2-Epoxy-1,2-dihydrophenyl)acetyl-CoA + H2O + NADP in the cytosol. Phenylacetyl-Coa:Oxygen Oxidoreductase (1,2-Epoxidizing) (EC 1.14.13.149), encoded by rpi:Rpic_4564.
- L-Glutamate + Phenylpyruvate <-> 2-Oxoglutarate + L-Phenylalanine in the cytosol. Phenylalanine Transaminase (EC 2.6.1.1, 2.6.1.5, 2.6.1.57), encoded by bgx:ESN35_02905 or bgx:ESN35_09405 or mdv:C5Q96_00430.
- NAD + CoA + Acetaldehyde <-> NADH + Acetyl-CoA + H+ in the cytosol. Acetaldehyde Dehydrogenase (Acetylating) (EC 1.2.1.10), encoded by pdo:PSDT_1346.
- Caffeoyl-CoA + S-Adenosyl-L-methionine <-> Feruloyl-CoA + S-Adenosyl-homocysteine + H+ in the cytosol. Caffeoyl-CoA O-methyltransferase (EC 2.1.1.104), encoded by fae:FAES_4609.

Genes: rpi:Rpic_4564, magx:XM1_3887, dwd:DSCW_47150, dalk:DSCA_28400, dba:Dbac_1405, dov:DSCO28_35770, tki:TKV_c07050, vei:Veis_0353, lagg:B0E33_10030, bgx:ESN35_02905, bgx:ESN35_09405, mdv:C5Q96_00430, pdo:PSDT_1346, fae:FAES_4609